Pathway: Biosynthesis of cofactors - Xanthomonas euroxanthea
KEGG pathway xeu01240
Organism: Xanthomonas euroxanthea (Prokaryotes > Bacteria > other Gammaproteobacteria > Xanthomonas)
Projected from a reference pathway through KEGG orthologs, so not all of it need apply to this organism.
Only part of this genome's gene assignments is listed here.
Class: Pathway map

Riboflavin biosynthesis, plants and bacteria, GTP => riboflavin/FMN/FAD (module M00125, complete in this genome):
1. GTP => 2,5-Diamino-6-(5-phospho-D-ribosylamino)pyrimidin-4(3H)-one. GTP + 4 H2O <=> Formate + 2,5-Diamino-6-(5-phospho-D-ribosylamino)pyrimidin-4(3H)-one + 2 Orthophosphate (R00425, EC 3.5.4.25). Catalysed by GTP cyclohydrolase II: ribA (XSP_003604); 3,4-dihydroxy 2-butanone 4-phosphate synthase / GTP cyclohydrolase II: ribB (XSP_003350).
2. 2,5-Diamino-6-(5-phospho-D-ribosylamino)pyrimidin-4(3H)-one => 5-Amino-6-(5'-phosphoribosylamino)uracil. 2,5-Diamino-6-(5-phospho-D-ribosylamino)pyrimidin-4(3H)-one + H2O <=> 5-Amino-6-(5'-phosphoribosylamino)uracil + Ammonia (R03459, EC 3.5.4.26). Catalysed by diaminohydroxyphosphoribosylaminopyrimidine deaminase / 5-amino-6-(5-phosphoribosylamino)uracil reductase: ribD (XSP_003353).
3. 5-Amino-6-(5'-phosphoribosylamino)uracil => 5-Amino-6-(5'-phospho-D-ribitylamino)uracil. 5-Amino-6-(5'-phospho-D-ribitylamino)uracil + NADP+ <=> 5-Amino-6-(5'-phosphoribosylamino)uracil + NADPH + H+ (R03458, EC 1.1.1.193). Catalysed by diaminohydroxyphosphoribosylaminopyrimidine deaminase / 5-amino-6-(5-phosphoribosylamino)uracil reductase: ribD.
4. 5-Amino-6-(5'-phospho-D-ribitylamino)uracil => 5-Amino-6-(1-D-ribitylamino)uracil. 5-Amino-6-(5'-phospho-D-ribitylamino)uracil + H2O <=> 5-Amino-6-(1-D-ribitylamino)uracil + Orthophosphate (R07280, EC 3.1.3.104). Catalysed by FMN hydrolase / 5-amino-6-(5-phospho-D-ribitylamino)uracil phosphatase: XSP_003757.
5. New starting compound: D-Ribulose 5-phosphate => L-3,4-Dihydroxybutan-2-one 4-phosphate. D-Ribulose 5-phosphate <=> L-3,4-Dihydroxybutan-2-one 4-phosphate + Formate (R07281, EC 4.1.99.12). Catalysed by 3,4-dihydroxy 2-butanone 4-phosphate synthase / GTP cyclohydrolase II: ribB.
6. 5-Amino-6-(1-D-ribitylamino)uracil + L-3,4-Dihydroxybutan-2-one 4-phosphate => 6,7-Dimethyl-8-(D-ribityl)lumazine. 5-Amino-6-(1-D-ribitylamino)uracil + L-3,4-Dihydroxybutan-2-one 4-phosphate <=> 6,7-Dimethyl-8-(D-ribityl)lumazine + 2 H2O + Orthophosphate (R04457, EC 2.5.1.78). Catalysed by 6,7-dimethyl-8-ribityllumazine synthase: XSP_003349.
7. 6,7-Dimethyl-8-(D-ribityl)lumazine => Riboflavin. 2 6,7-Dimethyl-8-(D-ribityl)lumazine <=> Riboflavin + 5-Amino-6-(1-D-ribitylamino)uracil (R00066, EC 2.5.1.9). Catalysed by riboflavin synthase: XSP_003351.
8. Riboflavin => FMN. ATP + Riboflavin <=> ADP + FMN (R00549, EC 2.7.1.26). Catalysed by riboflavin kinase / FMN adenylyltransferase: XSP_001277.
9. FMN => FAD. ATP + FMN <=> Diphosphate + FAD (R00161, EC 2.7.7.2). Catalysed by riboflavin kinase / FMN adenylyltransferase: XSP_001277.

Tetrahydrofolate biosynthesis, GTP => THF (module M00126, complete in this genome):
1. GTP => Formamidopyrimidine nucleoside triphosphate. GTP + H2O <=> Formamidopyrimidine nucleoside triphosphate (R00428, EC 3.5.4.16). Catalysed by GTP cyclohydrolase IA: folE (XSP_004038); GTP cyclohydrolase IB: XSP_001881.
2. Formamidopyrimidine nucleoside triphosphate => 2,5-Diaminopyrimidine nucleoside triphosphate. Formamidopyrimidine nucleoside triphosphate + H2O <=> 2,5-Diaminopyrimidine nucleoside triphosphate + Formate (R05046, EC 3.5.4.16). Catalysed by GTP cyclohydrolase IA: folE; GTP cyclohydrolase IB: XSP_001881.
3. 2,5-Diaminopyrimidine nucleoside triphosphate <=> 2,5-Diamino-6-(5'-triphosphoryl-3',4'-trihydroxy-2'-oxopentyl)-amino-4-oxopyrimidine (R05048, EC 3.5.4.16). Catalysed by GTP cyclohydrolase IA: folE; GTP cyclohydrolase IB: XSP_001881.
4. 2,5-Diamino-6-(5'-triphosphoryl-3',4'-trihydroxy-2'-oxopentyl)-amino-4-oxopyrimidine => 7,8-Dihydroneopterin 3'-triphosphate. 7,8-Dihydroneopterin 3'-triphosphate + H2O <=> 2,5-Diamino-6-(5'-triphosphoryl-3',4'-trihydroxy-2'-oxopentyl)-amino-4-oxopyrimidine (R04639, EC 3.5.4.16). Catalysed by GTP cyclohydrolase IA: folE; GTP cyclohydrolase IB: XSP_001881.
5. 7,8-Dihydroneopterin 3'-triphosphate => Dihydroneopterin phosphate. Reaction R04638.
6. Dihydroneopterin phosphate => 7,8-Dihydroneopterin. Reaction R04621.
Alternative to steps 5-6: 7,8-Dihydroneopterin 3'-triphosphate => 7,8-Dihydroneopterin. 7,8-Dihydroneopterin 3'-triphosphate + 3 H2O <=> 7,8-Dihydroneopterin + 3 Orthophosphate (R04620, EC 3.1.3.1). Catalysed by alkaline phosphatase: XSP_002705; alkaline phosphatase D: XSP_003912, XSP_003913.
7. 7,8-Dihydroneopterin => 6-(Hydroxymethyl)-7,8-dihydropterin. 7,8-Dihydroneopterin <=> Glycolaldehyde + 6-(Hydroxymethyl)-7,8-dihydropterin (R03504, EC 4.1.2.25). Catalysed by 7,8-dihydroneopterin aldolase/epimerase/oxygenase: folB (XSP_003672).
8. 6-(Hydroxymethyl)-7,8-dihydropterin => 6-Hydroxymethyl-7,8-dihydropterin diphosphate. ATP + 6-(Hydroxymethyl)-7,8-dihydropterin <=> AMP + 6-Hydroxymethyl-7,8-dihydropterin diphosphate (R03503, EC 2.7.6.3). Catalysed by 2-amino-4-hydroxy-6-hydroxymethyldihydropteridine diphosphokinase: folK (XSP_000709), folK (XSP_001884).
9. From the product of step 7: 6-(Hydroxymethyl)-7,8-dihydropterin => Dihydropteroate. 6-(Hydroxymethyl)-7,8-dihydropterin + 4-Aminobenzoate <=> Dihydropteroate + H2O (R03066, EC 2.5.1.15). Catalysed by dihydropteroate synthase: folP (XSP_001832).
10. From the product of step 8: 6-Hydroxymethyl-7,8-dihydropterin diphosphate => Dihydropteroate. 6-Hydroxymethyl-7,8-dihydropterin diphosphate + 4-Aminobenzoate <=> Diphosphate + Dihydropteroate (R03067, EC 2.5.1.15). Catalysed by dihydropteroate synthase: folP.
11. Dihydropteroate => Dihydrofolate. ATP + Dihydropteroate + L-Glutamate <=> ADP + Orthophosphate + Dihydrofolate (R02237, EC 6.3.2.12, 6.3.2.17). Catalysed by dihydrofolate synthase / folylpolyglutamate synthase: folC (XSP_001011).
12. Dihydrofolate <=> Tetrahydrofolate. Tetrahydrofolate + NAD+ <=> Dihydrofolate + NADH + H+ (R00936, EC 1.5.1.3). Catalysed by dihydrofolate reductase: XSP_000848. Alternatively: Tetrahydrofolate + NADP+ <=> Dihydrofolate + NADPH + H+ (R00939, EC 1.5.1.3). Catalysed by dihydrofolate reductase: XSP_000848.

Heme biosynthesis, plants and bacteria, glutamate => heme (module M00121, complete in this genome):
1. L-Glutamate => L-Glutamyl-tRNA(Glu). tRNA(Glu) + L-Glutamate + ATP <=> L-Glutamyl-tRNA(Glu) + Diphosphate + AMP (R05578, EC 6.1.1.17). Catalysed by glutamyl-tRNA synthetase: gltX (XSP_002782).
2. L-Glutamyl-tRNA(Glu) => (S)-4-Amino-5-oxopentanoate. Reaction R04109.
3. (S)-4-Amino-5-oxopentanoate => 5-Aminolevulinate. 5-Aminolevulinate <=> (S)-4-Amino-5-oxopentanoate (R02272, EC 5.4.3.8). Catalysed by glutamate-1-semialdehyde 2,1-aminomutase: hemL (XSP_003256).
4. 5-Aminolevulinate => Porphobilinogen. 2 5-Aminolevulinate <=> Porphobilinogen + 2 H2O (R00036, EC 4.2.1.24). Catalysed by porphobilinogen synthase: hemB (XSP_003806).
5. Porphobilinogen => Hydroxymethylbilane. 4 Porphobilinogen + H2O <=> Hydroxymethylbilane + 4 Ammonia (R00084, EC 2.5.1.61). Catalysed by hydroxymethylbilane synthase: hemC (XSP_000645).
6. Hydroxymethylbilane => Uroporphyrinogen III. Reaction R03165.
7. Uroporphyrinogen III => Coproporphyrinogen III. Reaction R03197.
8. Coproporphyrinogen III => Protoporphyrinogen IX. Coproporphyrinogen III + Oxygen <=> Protoporphyrinogen IX + 2 CO2 + 2 H2O (R03220, EC 1.3.3.3). Catalysed by coproporphyrinogen III oxidase: hemF (XSP_003888).
9. Protoporphyrinogen IX => Protoporphyrin. Reaction R03222 or R09489 or R12605.
10. Protoporphyrin => Heme. Protoporphyrin + Fe2+ <=> Heme + 2 H+ (R00310, EC 4.98.1.1). Catalysed by protoporphyrin/coproporphyrin ferrochelatase: hemH (XSP_003965).

Pyrimidine ribonucleotide biosynthesis, UMP => UDP/UTP,CDP/CTP (module M00052, complete in this genome):
1. UMP <=> UDP. ATP + UMP <=> ADP + UDP (R00158, EC 2.7.4.22). Catalysed by uridylate kinase: XSP_001452.
2. UDP <=> UTP. ATP + UDP <=> ADP + UTP (R00156, EC 2.7.4.6). Catalysed by nucleoside-diphosphate kinase: ndk (XSP_002107).
3. UTP => CTP. ATP + UTP + Ammonia <=> ADP + Orthophosphate + CTP (R00571, EC 6.3.4.2). Catalysed by CTP synthase: XSP_001816. Alternatively: ATP + UTP + L-Glutamine + H2O <=> ADP + Orthophosphate + CTP + L-Glutamate (R00573, EC 6.3.4.2). Catalysed by CTP synthase: XSP_001816.
4. CTP <=> CDP. ATP + CDP <=> ADP + CTP (R00570, EC 2.7.4.6). Catalysed by nucleoside-diphosphate kinase: ndk.

Biotin biosynthesis, pimeloyl-ACP/CoA => biotin (module M00123, complete in this genome):
1. Pimeloyl-[acyl-carrier protein] => 8-Amino-7-oxononanoate. Pimeloyl-[acyl-carrier protein] + L-Alanine <=> 8-Amino-7-oxononanoate + Acyl-carrier protein + CO2 (R10124, EC 2.3.1.47). Catalysed by 8-amino-7-oxononanoate synthase: bioF (XSP_000397).
2. New starting compound: Pimeloyl-CoA => 8-Amino-7-oxononanoate. Pimeloyl-CoA + L-Alanine <=> 8-Amino-7-oxononanoate + CoA + CO2 (R03210, EC 2.3.1.47). Catalysed by 8-amino-7-oxononanoate synthase: bioF.
3. 8-Amino-7-oxononanoate => 7,8-Diaminononanoate. S-Adenosyl-L-methionine + 8-Amino-7-oxononanoate <=> S-Adenosyl-4-methylthio-2-oxobutanoate + 7,8-Diaminononanoate (R03231, EC 2.6.1.62). Catalysed by adenosylmethionine---8-amino-7-oxononanoate aminotransferase: XSP_002981.
4. 7,8-Diaminononanoate => Dethiobiotin. ATP + 7,8-Diaminononanoate + CO2 <=> ADP + Orthophosphate + Dethiobiotin (R03182, EC 6.3.3.3). Catalysed by dethiobiotin synthetase: bioD (XSP_003444).
5. Dethiobiotin => Biotin. Dethiobiotin + Sulfur donor + 2 S-Adenosyl-L-methionine + 2 e- + 2 H+ <=> Biotin + 2 L-Methionine + 2 5'-Deoxyadenosine (R01078, EC 2.8.1.6). Catalysed by biotin synthase: bioB (XSP_000398).

Molybdenum cofactor biosynthesis, GTP => molybdenum cofactor (module M00880, complete in this genome):
1. GTP => (8S)-3',8-Cyclo-7,8-dihydroguanosine 5'-triphosphate. GTP + S-Adenosyl-L-methionine + Reduced acceptor <=> (8S)-3',8-Cyclo-7,8-dihydroguanosine 5'-triphosphate + 5'-Deoxyadenosine + L-Methionine + Acceptor (R09394, EC 4.1.99.22). Catalysed by GTP 3',8-cyclase: moaA (XSP_001115).
2. (8S)-3',8-Cyclo-7,8-dihydroguanosine 5'-triphosphate => Precursor Z. (8S)-3',8-Cyclo-7,8-dihydroguanosine 5'-triphosphate + H2O <=> Precursor Z + Diphosphate (R11372, EC 4.6.1.17). Catalysed by cyclic pyranopterin monophosphate synthase: moaC (XSP_001116).
3. Precursor Z => Molybdopterin. Precursor Z + 2 Thiocarboxy-[sulfur-carrier protein] <=> Molybdopterin + 2 Sulfur-carrier protein (R09395, EC 2.8.1.12). Catalysed by molybdopterin synthase catalytic subunit: XSP_001118.
4. Molybdopterin => Adenylated molybdopterin. ATP + Molybdopterin <=> Diphosphate + Adenylated molybdopterin (R09726, EC 2.7.7.75). Catalysed by molybdopterin adenylyltransferase: moaB (XSP_000926).
5. Adenylated molybdopterin => Molybdoenzyme molybdenum cofactor. Adenylated molybdopterin + Molybdate <=> Molybdoenzyme molybdenum cofactor + AMP + H2O (R09735, EC 2.10.1.1). Catalysed by molybdopterin molybdotransferase: XSP_002114, XSP_002120.

Pantothenate biosynthesis, valine/L-aspartate => pantothenate (module M00119, complete in this genome):
1. L-Valine <=> 3-Methyl-2-oxobutanoic acid. L-Valine + 2-Oxoglutarate <=> 3-Methyl-2-oxobutanoic acid + L-Glutamate (R01214, EC 2.6.1.42). Catalysed by branched-chain amino acid aminotransferase: XSP_000913.
2. 3-Methyl-2-oxobutanoic acid => 2-Dehydropantoate. 5,10-Methylenetetrahydrofolate + 3-Methyl-2-oxobutanoic acid + H2O <=> Tetrahydrofolate + 2-Dehydropantoate (R01226, EC 2.1.2.11). Catalysed by 3-methyl-2-oxobutanoate hydroxymethyltransferase: panB (XSP_001885).
3. 2-Dehydropantoate => (R)-Pantoate. (R)-Pantoate + NADP+ <=> 2-Dehydropantoate + NADPH + H+ (R02472, EC 1.1.1.169). Catalysed by 2-dehydropantoate 2-reductase: panE (XSP_003848).
4. New starting compound: L-Aspartate => beta-Alanine. Reaction R00489.
5. (R)-Pantoate + beta-Alanine => Pantothenate. ATP + (R)-Pantoate + beta-Alanine <=> AMP + Diphosphate + Pantothenate (R02473, EC 6.3.2.1). Catalysed by pantoate--beta-alanine ligase: XSP_001886.

Lipoic acid biosynthesis, plants and bacteria, octanoyl-ACP => dihydrolipoyl-E2/H (module M00881, complete in this genome):
1. Octanoyl-[acp] => [Lipoyl-carrier protein E2]-N6-octanoyl-L-lysine. Octanoyl-[acp] + Lipoyl-carrier protein E2 <=> [Lipoyl-carrier protein E2]-N6-octanoyl-L-lysine + Acyl-carrier protein (R12427, EC 2.3.1.181). Catalysed by lipoyl(octanoyl) transferase: lipB (XSP_000690).
2. [Lipoyl-carrier protein E2]-N6-octanoyl-L-lysine => Enzyme N6-(dihydrolipoyl)lysine. [Lipoyl-carrier protein E2]-N6-octanoyl-L-lysine + [Fe-S] cluster scaffold protein carrying a [4Fe-4S]2+ cluster + 2 S-Adenosyl-L-methionine + 2 Reduced [2Fe-2S] ferredoxin + 8 H+ <=> Enzyme N6-(dihydrolipoyl)lysine + [Fe-S] cluster scaffold protein + 2 Hydrogen sulfide + 4 Fe2+ + 2 L-Methionine + 2 5'-Deoxyadenosine + 2 Oxidized [2Fe-2S] ferredoxin (R12423, EC 2.8.1.8). Catalysed by lipoyl synthase: lipA (XSP_000691).
3. From the substrate of step 1: Octanoyl-[acp] => [Glycine cleavage system H]-N6-octanoyl-L-lysine. Octanoyl-[acp] + Glycine cleavage system H <=> [Glycine cleavage system H]-N6-octanoyl-L-lysine + Acyl-carrier protein (R12428, EC 2.3.1.181). Catalysed by lipoyl(octanoyl) transferase: lipB.
4. [Glycine cleavage system H]-N6-octanoyl-L-lysine => Dihydrolipoylprotein. [Glycine cleavage system H]-N6-octanoyl-L-lysine + [Fe-S] cluster scaffold protein carrying a [4Fe-4S]2+ cluster + 2 S-Adenosyl-L-methionine + 2 Reduced [2Fe-2S] ferredoxin + 8 H+ <=> Dihydrolipoylprotein + [Fe-S] cluster scaffold protein + 2 Hydrogen sulfide + 4 Fe2+ + 2 L-Methionine + 2 5'-Deoxyadenosine + 2 Oxidized [2Fe-2S] ferredoxin (R12424, EC 2.8.1.8). Catalysed by lipoyl synthase: lipA.

Adenine ribonucleotide biosynthesis, IMP => ADP,ATP (module M00049, complete in this genome):
1. IMP => N6-(1,2-Dicarboxyethyl)-AMP. Reaction R01135.
2. N6-(1,2-Dicarboxyethyl)-AMP => AMP. N6-(1,2-Dicarboxyethyl)-AMP <=> Fumarate + AMP (R01083, EC 4.3.2.2). Catalysed by adenylosuccinate lyase: purB (XSP_001606).
3. AMP => ADP. ATP + AMP <=> 2 ADP (R00127, EC 2.7.4.3). Catalysed by adenylate kinase: XSP_003275.
4. ADP => ATP. ATP + NDP <=> ADP + Nucleoside triphosphate (R00331, EC 2.7.4.6). Catalysed by nucleoside-diphosphate kinase: ndk.

Coenzyme A biosynthesis, pantothenate => CoA (module M00120, complete in this genome):
1. Pantothenate => D-4'-Phosphopantothenate. Reaction R03018.
2. D-4'-Phosphopantothenate => (R)-4'-Phosphopantothenoyl-L-cysteine. CTP + D-4'-Phosphopantothenate + L-Cysteine <=> CMP + Diphosphate + (R)-4'-Phosphopantothenoyl-L-cysteine (R04231, EC 6.3.2.5). Catalysed by phosphopantothenoylcysteine decarboxylase / phosphopantothenate---cysteine ligase: coaBC (XSP_003715).
3. (R)-4'-Phosphopantothenoyl-L-cysteine => Pantetheine 4'-phosphate. (R)-4'-Phosphopantothenoyl-L-cysteine <=> Pantetheine 4'-phosphate + CO2 (R03269, EC 4.1.1.36). Catalysed by phosphopantothenoylcysteine decarboxylase / phosphopantothenate---cysteine ligase: coaBC.
4. Pantetheine 4'-phosphate => Dephospho-CoA. ATP + Pantetheine 4'-phosphate <=> Diphosphate + Dephospho-CoA (R03035, EC 2.7.7.3). Catalysed by pantetheine-phosphate adenylyltransferase: coaD (XSP_002513).
5. Dephospho-CoA => CoA. Reaction R00130.

Glutathione biosynthesis, glutamate => glutathione (module M00118, complete in this genome):
1. L-Glutamate => gamma-L-Glutamyl-L-cysteine. ATP + L-Glutamate + L-Cysteine <=> ADP + Orthophosphate + gamma-L-Glutamyl-L-cysteine (R00894, EC 6.3.2.2). Catalysed by glutamate---cysteine ligase: XSP_000753.
2. gamma-L-Glutamyl-L-cysteine => Glutathione. ATP + gamma-L-Glutamyl-L-cysteine + Glycine <=> ADP + Orthophosphate + Glutathione (R00497, EC 6.3.2.3). Catalysed by glutathione synthase: gshB (XSP_003006).

Pimeloyl-ACP biosynthesis, BioC-BioH pathway, malonyl-ACP => pimeloyl-ACP (module M00572, partly present):
1. Malonyl-[acyl-carrier protein] => Malonyl-[acp] methyl ester. S-Adenosyl-L-methionine + Malonyl-[acyl-carrier protein] <=> S-Adenosyl-L-homocysteine + Malonyl-[acp] methyl ester (R09543, EC 2.1.1.197). Catalysed by malonyl-CoA O-methyltransferase: XSP_001798.
2. Malonyl-[acp] methyl ester => 3-Ketoglutaryl-[acp] methyl ester. Malonyl-[acp] methyl ester + Malonyl-[acyl-carrier protein] <=> 3-Ketoglutaryl-[acp] methyl ester + CO2 + Acyl-carrier protein (R10115, EC 2.3.1.179, 2.3.1.41). Catalysed by 3-oxoacyl-[acyl-carrier-protein] synthase I: fabB (XSP_003452), XSP_003867; 3-oxoacyl-[acyl-carrier-protein] synthase II: fabF (XSP_001140).
3. 3-Ketoglutaryl-[acp] methyl ester => 3-Hydroxyglutaryl-[acp] methyl ester. 3-Ketoglutaryl-[acp] methyl ester + NADPH + H+ <=> 3-Hydroxyglutaryl-[acp] methyl ester + NADP+ (R10116, EC 1.1.1.100). Catalysed by 3-oxoacyl-[acyl-carrier protein] reductase: XSP_000395, fabG (XSP_001138), XSP_001203, XSP_002011, fabG (XSP_003872).
4. 3-Hydroxyglutaryl-[acp] methyl ester => Enoylglutaryl-[acp] methyl ester. 3-Hydroxyglutaryl-[acp] methyl ester <=> Enoylglutaryl-[acp] methyl ester + H2O (R10117, EC 4.2.1.59). Catalysed by 3-hydroxyacyl-[acyl-carrier-protein] dehydratase: fabZ (XSP_001443).
5. Enoylglutaryl-[acp] methyl ester => Glutaryl-[acp] methyl ester. Reaction R10118.
6. Glutaryl-[acp] methyl ester => 3-Ketopimeloyl-[acp] methyl ester. Glutaryl-[acp] methyl ester + Malonyl-[acyl-carrier protein] <=> 3-Ketopimeloyl-[acp] methyl ester + CO2 + Acyl-carrier protein (R10119, EC 2.3.1.179, 2.3.1.41). Catalysed by 3-oxoacyl-[acyl-carrier-protein] synthase I: fabB, XSP_003867; 3-oxoacyl-[acyl-carrier-protein] synthase II: fabF.
7. 3-Ketopimeloyl-[acp] methyl ester => 3-Hydroxypimeloyl-[acp] methyl ester. 3-Ketopimeloyl-[acp] methyl ester + NADPH + H+ <=> 3-Hydroxypimeloyl-[acp] methyl ester + NADP+ (R10120, EC 1.1.1.100). Catalysed by 3-oxoacyl-[acyl-carrier protein] reductase: XSP_000395, fabG, XSP_001203, XSP_002011.
8. 3-Hydroxypimeloyl-[acp] methyl ester => Enoylpimeloyl-[acp] methyl ester. 3-Hydroxypimeloyl-[acp] methyl ester <=> Enoylpimeloyl-[acp] methyl ester + H2O (R10121, EC 4.2.1.59). Catalysed by 3-hydroxyacyl-[acyl-carrier-protein] dehydratase: fabZ.
9. Enoylpimeloyl-[acp] methyl ester => Pimeloyl-[acyl-carrier protein] methyl ester. Reaction R10122.
10. Pimeloyl-[acyl-carrier protein] methyl ester => Pimeloyl-[acyl-carrier protein]. Pimeloyl-[acyl-carrier protein] methyl ester + H2O <=> Pimeloyl-[acyl-carrier protein] + Methanol (R09725, EC 3.1.1.85). Catalysed by pimeloyl-[acyl-carrier protein] methyl ester esterase: bioH (XSP_000396).

Ubiquinone biosynthesis, prokaryotes, chorismate (+ polyprenyl-PP) => ubiquinol (module M00117, partly present):
1. Chorismate <=> 4-Hydroxybenzoate. Reaction R01302.
2. 4-Hydroxybenzoate + all-trans-Polyprenyl diphosphate => 4-Hydroxy-3-polyprenylbenzoate. all-trans-Polyprenyl diphosphate + 4-Hydroxybenzoate <=> 4-Hydroxy-3-polyprenylbenzoate + Diphosphate (R05000, EC 2.5.1.39). Catalysed by 4-hydroxybenzoate polyprenyltransferase: ubiA (XSP_000400).
3. 4-Hydroxy-3-polyprenylbenzoate => 2-Polyprenylphenol. Reaction R04985.
4. 2-Polyprenylphenol => 2-Polyprenyl-6-hydroxyphenol. Reaction R08768.
5. 2-Polyprenyl-6-hydroxyphenol => 2-Polyprenyl-6-methoxyphenol. 2-Polyprenyl-6-hydroxyphenol + S-Adenosyl-L-methionine <=> 2-Polyprenyl-6-methoxyphenol + S-Adenosyl-L-homocysteine (R08769, EC 2.1.1.222). Catalysed by 2-polyprenyl-6-hydroxyphenyl methylase / 3-demethylubiquinone-9 3-methyltransferase: ubiG (XSP_002388).
6. 2-Polyprenyl-6-methoxyphenol => 2-Methoxy-6-all-trans-polyprenyl-1,4-benzoquinol. 2-Polyprenyl-6-methoxyphenol + Oxygen <=> 2-Methoxy-6-all-trans-polyprenyl-1,4-benzoquinol + H2O (R12658, EC 1.14.13.-). Catalysed by 2-octaprenyl-6-methoxyphenol hydroxylase: ubiH (XSP_000858).
7. 2-Methoxy-6-all-trans-polyprenyl-1,4-benzoquinol => 5-Methoxy-2-methyl-3-(all-trans-polyprenyl)benzene-1,4-diol. S-Adenosyl-L-methionine + 2-Methoxy-6-all-trans-polyprenyl-1,4-benzoquinol <=> S-Adenosyl-L-homocysteine + 5-Methoxy-2-methyl-3-(all-trans-polyprenyl)benzene-1,4-diol (R09737, EC 2.1.1.201). Catalysed by demethylmenaquinone methyltransferase / 2-methoxy-6-polyprenyl-1,4-benzoquinol methylase: ubiE (XSP_000665).
8. 5-Methoxy-2-methyl-3-(all-trans-polyprenyl)benzene-1,4-diol => 3-Demethylubiquinol. 5-Methoxy-2-methyl-3-(all-trans-polyprenyl)benzene-1,4-diol + Reduced acceptor + Oxygen <=> 3-Demethylubiquinol + Acceptor + H2O (R12067, EC 1.14.99.60). Catalysed by 3-demethoxyubiquinol 3-hydroxylase: coq7 (XSP_000490).
9. 3-Demethylubiquinol => Ubiquinol. S-Adenosyl-L-methionine + 3-Demethylubiquinol <=> S-Adenosyl-L-homocysteine + Ubiquinol (R12657, EC 2.1.1.64). Catalysed by 2-polyprenyl-6-hydroxyphenyl methylase / 3-demethylubiquinone-9 3-methyltransferase: ubiG.

Siroheme biosynthesis, glutamyl-tRNA => siroheme (module M00846, partly present):
1. L-Glutamyl-tRNA(Glu) => (S)-4-Amino-5-oxopentanoate. Reaction R04109.
2. (S)-4-Amino-5-oxopentanoate => 5-Aminolevulinate. Reaction R02272 (hemL), as in step 3 of module M00121.
3. 5-Aminolevulinate => Porphobilinogen. Reaction R00036 (hemB), as in step 4 of module M00121.
4. Porphobilinogen => Hydroxymethylbilane. Reaction R00084 (hemC), as in step 5 of module M00121.
5. Hydroxymethylbilane => Uroporphyrinogen III. Reaction R03165.
6. Uroporphyrinogen III => Precorrin 2. 2 S-Adenosyl-L-methionine + Uroporphyrinogen III <=> 2 S-Adenosyl-L-homocysteine + Precorrin 2 (R03194, EC 2.1.1.107). Catalysed by uroporphyrin-III C-methyltransferase / precorrin-2 dehydrogenase / sirohydrochlorin ferrochelatase: cobA (XSP_003170); uroporphyrin-III C-methyltransferase: cobA (XSP_002131); uroporphyrin-III C-methyltransferase: XSP_000217.
7. Precorrin 2 => Sirohydrochlorin. Precorrin 2 + NAD+ <=> Sirohydrochlorin + NADH + H+ (R03947, EC 1.3.1.76). Catalysed by uroporphyrin-III C-methyltransferase / precorrin-2 dehydrogenase / sirohydrochlorin ferrochelatase: cobA.
8. Sirohydrochlorin => Siroheme. Siroheme + 2 H+ <=> Fe2+ + Sirohydrochlorin (R02864, EC 4.99.1.4). Catalysed by uroporphyrin-III C-methyltransferase / precorrin-2 dehydrogenase / sirohydrochlorin ferrochelatase: cobA.

NAD biosynthesis, tryptophan => quinolinate => NAD (module M00912, partly present):
1. L-Tryptophan => L-Formylkynurenine. L-Tryptophan + Oxygen <=> L-Formylkynurenine (R00678, EC 1.13.11.11). Catalysed by tryptophan 2,3-dioxygenase: XSP_000438.
2. L-Formylkynurenine => L-Kynurenine. Reaction R01959.
3. L-Kynurenine => 3-Hydroxy-L-kynurenine. Reaction R01960.
4. 3-Hydroxy-L-kynurenine => 3-Hydroxyanthranilate. 3-Hydroxy-L-kynurenine + H2O <=> 3-Hydroxyanthranilate + L-Alanine (R02668, EC 3.7.1.3). Catalysed by kynureninase: kynU (XSP_001670).
5. 3-Hydroxyanthranilate => 2-Amino-3-carboxymuconate semialdehyde. 3-Hydroxyanthranilate + Oxygen <=> 2-Amino-3-carboxymuconate semialdehyde (R02665, EC 1.13.11.6). Catalysed by 3-hydroxyanthranilate 3,4-dioxygenase: XSP_001672.
6. 2-Amino-3-carboxymuconate semialdehyde => Quinolinate. Quinolinate + H2O <=> 2-Amino-3-carboxymuconate semialdehyde (R04293). Non-enzymatic.
7. Quinolinate => Nicotinate D-ribonucleotide. Nicotinate D-ribonucleotide + Diphosphate + CO2 <=> Quinolinate + 5-Phospho-alpha-D-ribose 1-diphosphate (R03348, EC 2.4.2.19). Catalysed by nicotinate-nucleotide pyrophosphorylase (carboxylating): nadC (XSP_002615).
8. Nicotinate D-ribonucleotide => Deamino-NAD+. ATP + Nicotinate D-ribonucleotide <=> Diphosphate + Deamino-NAD+ (R03005, EC 2.7.7.18). Catalysed by nicotinate-nucleotide adenylyltransferase: nadD (XSP_002724).
9. Deamino-NAD+ => NAD+. ATP + Deamino-NAD+ + L-Glutamine + H2O <=> AMP + Diphosphate + NAD+ + L-Glutamate (R00257, EC 6.3.5.1). Catalysed by NAD+ synthase (glutamine-hydrolysing): XSP_003112.

Thiamine biosynthesis, prokaryotes, AIR (+ DXP/tyrosine) => TMP/TPP (module M00127, partly present):
1. Sulfur-carrier protein => Adenylyl-[sulfur-carrier protein]. Reaction R07459.
2. Adenylyl-[sulfur-carrier protein] => Thiocarboxy-[sulfur-carrier protein]. Reaction R07461.
3. New starting compound: L-Tyrosine => Iminoglycine. Reaction R10246.
4. 1-Deoxy-D-xylulose 5-phosphate + Iminoglycine + Thiocarboxy-[sulfur-carrier protein] => 2-[(2R,5Z)-2-Carboxy-4-methylthiazol-5(2H)-ylidene]ethyl phosphate. 1-Deoxy-D-xylulose 5-phosphate + Iminoglycine + Thiocarboxy-[sulfur-carrier protein] <=> 2-[(2R,5Z)-2-Carboxy-4-methylthiazol-5(2H)-ylidene]ethyl phosphate + Sulfur-carrier protein + 2 H2O (R10247, EC 2.8.1.10). Catalysed by thiazole synthase: XSP_003140.
5. 2-[(2R,5Z)-2-Carboxy-4-methylthiazol-5(2H)-ylidene]ethyl phosphate => 2-(2-Carboxy-4-methylthiazol-5-yl)ethyl phosphate. Reaction R09977.
6. New starting compound: Aminoimidazole ribotide => 4-Amino-2-methyl-5-(phosphooxymethyl)pyrimidine. Aminoimidazole ribotide + S-Adenosyl-L-methionine <=> 4-Amino-2-methyl-5-(phosphooxymethyl)pyrimidine + 5'-Deoxyadenosine + L-Methionine + Formate + CO (R03472, EC 4.1.99.17). Catalysed by phosphomethylpyrimidine synthase: thiC (XSP_003286).
7. 4-Amino-2-methyl-5-(phosphooxymethyl)pyrimidine => 4-Amino-5-hydroxymethyl-2-methylpyrimidine diphosphate. ATP + 4-Amino-2-methyl-5-(phosphooxymethyl)pyrimidine <=> ADP + 4-Amino-5-hydroxymethyl-2-methylpyrimidine diphosphate (R04509, EC 2.7.4.7). Catalysed by hydroxymethylpyrimidine/phosphomethylpyrimidine kinase: thiD (XSP_001852).
8. 4-Amino-5-hydroxymethyl-2-methylpyrimidine diphosphate + 2-(2-Carboxy-4-methylthiazol-5-yl)ethyl phosphate => Thiamin monophosphate. 4-Amino-5-hydroxymethyl-2-methylpyrimidine diphosphate + 2-(2-Carboxy-4-methylthiazol-5-yl)ethyl phosphate <=> Thiamin monophosphate + Diphosphate + CO2 (R10712, EC 2.5.1.3). Catalysed by thiamine-phosphate pyrophosphorylase: XSP_003253.
9. Thiamin monophosphate => Thiamin diphosphate. ATP + Thiamin monophosphate <=> ADP + Thiamin diphosphate (R00617, EC 2.7.4.16). Catalysed by thiamine-monophosphate kinase: thiL (XSP_003347).

Pyridoxal phosphate biosynthesis, erythrose-4P => pyridoxal-P (module M00124, partly present):
1. D-Erythrose 4-phosphate <=> 4-Phospho-D-erythronate. Reaction R01825.
2. 4-Phospho-D-erythronate <=> 2-Oxo-3-hydroxy-4-phosphobutanoate. Reaction R04210.
3. 2-Oxo-3-hydroxy-4-phosphobutanoate <=> O-Phospho-4-hydroxy-L-threonine. O-Phospho-4-hydroxy-L-threonine + 2-Oxoglutarate <=> 2-Oxo-3-hydroxy-4-phosphobutanoate + L-Glutamate (R05085, EC 2.6.1.52). Catalysed by phosphoserine aminotransferase: serC (XSP_001707).
4. O-Phospho-4-hydroxy-L-threonine => 2-Amino-3-oxo-4-phosphonooxybutyrate. O-Phospho-4-hydroxy-L-threonine + NAD+ <=> 2-Amino-3-oxo-4-phosphonooxybutyrate + NADH + H+ (R05681, EC 1.1.1.262). Catalysed by 4-hydroxythreonine-4-phosphate dehydrogenase: pdxA (XSP_000852).
5. 2-Amino-3-oxo-4-phosphonooxybutyrate => 3-Amino-2-oxopropyl phosphate. 2-Amino-3-oxo-4-phosphonooxybutyrate <=> 3-Amino-2-oxopropyl phosphate + CO2 (R07406, EC 1.1.1.262). Catalysed by 4-hydroxythreonine-4-phosphate dehydrogenase: pdxA.
6. 3-Amino-2-oxopropyl phosphate => Pyridoxine phosphate. Reaction R05838.
7. Pyridoxine phosphate => Pyridoxal phosphate. Pyridoxine phosphate + Oxygen <=> Hydrogen peroxide + Pyridoxal phosphate (R00278, EC 1.4.3.5). Catalysed by pyridoxamine 5'-phosphate oxidase: pdxH (XSP_002926).

C1-unit interconversion, prokaryotes (module M00140, partly present):
1. Tetrahydrofolate => 5,10-Methylenetetrahydrofolate. 5,10-Methylenetetrahydrofolate + Glycine + H2O <=> Tetrahydrofolate + L-Serine (R00945, EC 2.1.2.1). Catalysed by glycine hydroxymethyltransferase: XSP_003356.
2. 5,10-Methylenetetrahydrofolate <=> 5,10-Methenyltetrahydrofolate. 5,10-Methylenetetrahydrofolate + NADP+ <=> 5,10-Methenyltetrahydrofolate + NADPH (R01220, EC 1.5.1.5). Catalysed by methylenetetrahydrofolate dehydrogenase (NADP+) / methenyltetrahydrofolate cyclohydrolase: folD (XSP_002302).
3. 5,10-Methenyltetrahydrofolate <=> 10-Formyltetrahydrofolate. 5,10-Methenyltetrahydrofolate + H2O <=> 10-Formyltetrahydrofolate + H+ (R01655, EC 3.5.4.9). Catalysed by methylenetetrahydrofolate dehydrogenase (NADP+) / methenyltetrahydrofolate cyclohydrolase: folD.
4. 10-Formyltetrahydrofolate => Tetrahydrofolate. Reaction R00943.

Further reactions:
Demethylmenaquinol => Menaquinol. Demethylmenaquinol + S-Adenosyl-L-methionine <=> Menaquinol + S-Adenosyl-L-homocysteine (R09736, EC 2.1.1.163). Catalysed by demethylmenaquinone methyltransferase / 2-methoxy-6-polyprenyl-1,4-benzoquinol methylase: ubiE.
Dimethylbenzimidazole => N1-(5-Phospho-alpha-D-ribosyl)-5,6-dimethylbenzimidazole. Nicotinate D-ribonucleotide + Dimethylbenzimidazole <=> Nicotinate + N1-(5-Phospho-alpha-D-ribosyl)-5,6-dimethylbenzimidazole + H+ (R04148, EC 2.4.2.21). Catalysed by nicotinate-nucleotide--dimethylbenzimidazole phosphoribosyltransferase: cobT (XSP_003082).
Coproporphyrin III => Fe-coproporphyrin III. Fe-coproporphyrin III + 2 H+ <=> Coproporphyrin III + Fe2+ (R11329, EC 4.99.1.9). Catalysed by protoporphyrin/coproporphyrin ferrochelatase: hemH.
D-Glucose 1-phosphate => UDP-glucose. UTP + D-Glucose 1-phosphate <=> Diphosphate + UDP-glucose (R00289, EC 2.7.7.9). Catalysed by UTP--glucose-1-phosphate uridylyltransferase: galU (XSP_002304).
L-Gulonate => L-Gulono-1,4-lactone. L-Gulono-1,4-lactone + H2O <=> L-Gulonate (R02933, EC 3.1.1.17). Catalysed by gluconolactonase: XSP_003987.
Thiamin monophosphate => Thiamine. Thiamin monophosphate + H2O <=> Thiamine + Orthophosphate (R02135, EC 3.1.3.1). Catalysed by alkaline phosphatase: XSP_002705.
L-Glutamine => Carbamoyl phosphate. 2 ATP + L-Glutamine + HCO3- + H2O <=> 2 ADP + Orthophosphate + L-Glutamate + Carbamoyl phosphate (R00575, EC 6.3.5.5). Catalysed by carbamoyl-phosphate synthase large subunit: carB (XSP_001964); carbamoyl-phosphate synthase small subunit: carA (XSP_001962).
Orotate + 5-Phospho-alpha-D-ribose 1-diphosphate => Orotidine 5'-phosphate. Orotidine 5'-phosphate + Diphosphate <=> Orotate + 5-Phospho-alpha-D-ribose 1-diphosphate (R01870, EC 2.4.2.10). Catalysed by orotate phosphoribosyltransferase: pyrE (XSP_003703).
Orotidine 5'-phosphate => UMP. Orotidine 5'-phosphate <=> UMP + CO2 (R00965, EC 4.1.1.23). Catalysed by orotidine-5'-phosphate decarboxylase: pyrF (XSP_004006).
3-Aminopropanal => beta-Alanine. 3-Aminopropanal + NAD+ + H2O <=> beta-Alanine + NADH + H+ (R00904, EC 1.2.1.3). Catalysed by aldehyde dehydrogenase (NAD+): XSP_000868.
8-Amino-7-(carboxyamino)nonanoate => Dethiobiotin. 8-Amino-7-(carboxyamino)nonanoate + ATP <=> Dethiobiotin + ADP + Orthophosphate (R12934, EC 6.3.3.3). Catalysed by dethiobiotin synthetase: bioD.
GTP => 7,8-Dihydroneopterin 3'-triphosphate. GTP + H2O <=> 7,8-Dihydroneopterin 3'-triphosphate + Formate (R00424, EC 3.5.4.16). Catalysed by GTP cyclohydrolase IA: folE; GTP cyclohydrolase IB: XSP_001881.
7,8-Dihydroneopterin 3'-triphosphate => 6-Pyruvoyltetrahydropterin. 7,8-Dihydroneopterin 3'-triphosphate <=> 6-Pyruvoyltetrahydropterin + Triphosphate (R04286, EC 4.2.3.12). Catalysed by 6-pyruvoyltetrahydropterin/6-carboxytetrahydropterin synthase: queD (XSP_003442).
4-Methyl-5-(2-phosphooxyethyl)thiazole + 4-Amino-5-hydroxymethyl-2-methylpyrimidine diphosphate => Thiamin monophosphate. 4-Amino-5-hydroxymethyl-2-methylpyrimidine diphosphate + 4-Methyl-5-(2-phosphooxyethyl)thiazole <=> Diphosphate + Thiamin monophosphate (R03223, EC 2.5.1.3). Catalysed by thiamine-phosphate pyrophosphorylase: XSP_003253.
NAD+ => NADP+. ATP + NAD+ <=> ADP + NADP+ (R00104, EC 2.7.1.23). Catalysed by NAD+ kinase: XSP_001663.
Dihydrofolate <=> Folate. Dihydrofolate + NAD+ <=> Folate + NADH + H+ (R02235, EC 1.5.1.3). Catalysed by dihydrofolate reductase: XSP_000848.
Folate => Tetrahydrofolate. Tetrahydrofolate + 2 NAD+ <=> Folate + 2 NADH + 2 H+ (R00937, EC 1.5.1.3). Catalysed by dihydrofolate reductase: XSP_000848.
Tetrahydrofolate <=> THF-L-glutamate. ATP + Tetrahydrofolate + L-Glutamate <=> ADP + Orthophosphate + THF-L-glutamate (R00942, EC 6.3.2.17). Catalysed by dihydrofolate synthase / folylpolyglutamate synthase: folC.
Folate => Tetrahydrofolate. Tetrahydrofolate + 2 NADP+ <=> Folate + 2 NADPH + 2 H+ (R00940, EC 1.5.1.3). Catalysed by dihydrofolate reductase: XSP_000848.
Dihydrofolate <=> Folate. Dihydrofolate + NADP+ <=> Folate + NADPH + H+ (R02236, EC 1.5.1.3). Catalysed by dihydrofolate reductase: XSP_000848.
UDP-glucuronate <=> UDP-D-galacturonate (R01385, EC 5.1.3.6). Catalysed by UDP-glucuronate 4-epimerase: XSP_003709.
4-Amino-5-hydroxymethyl-2-methylpyrimidine => 4-Amino-2-methyl-5-(phosphooxymethyl)pyrimidine. ATP + 4-Amino-5-hydroxymethyl-2-methylpyrimidine <=> ADP + 4-Amino-2-methyl-5-(phosphooxymethyl)pyrimidine (R03471, EC 2.7.1.49). Catalysed by hydroxymethylpyrimidine/phosphomethylpyrimidine kinase: thiD.
Enzyme N6-(dihydrolipoyl)lysine <=> Enzyme N6-(lipoyl)lysine. Enzyme N6-(dihydrolipoyl)lysine + NAD+ <=> Enzyme N6-(lipoyl)lysine + NADH + H+ (R07618, EC 1.8.1.4). Catalysed by dihydrolipoyl dehydrogenase: lpdA (XSP_001601), lpdA (XSP_003484).
Pyridoxal <=> Pyridoxal phosphate. ATP + Pyridoxal <=> ADP + Pyridoxal phosphate (R00174, EC 2.7.1.35). Catalysed by pyridoxine kinase: pdxY (XSP_001591).
Nicotinate => Nicotinate D-ribonucleotide. Nicotinate D-ribonucleotide + Diphosphate + ADP + Orthophosphate <=> Nicotinate + 5-Phospho-alpha-D-ribose 1-diphosphate + ATP + H2O + H+ (R01724, EC 6.3.4.21). Catalysed by nicotinate phosphoribosyltransferase: pncB (XSP_003363).
Biopterin => Tetrahydrobiopterin. Tetrahydrobiopterin + 2 NADP+ <=> Biopterin + 2 NADPH + 2 H+ (R01812, EC 1.5.1.33). Catalysed by pteridine reductase: XSP_000710.
Pyridoxine <=> Pyridoxine phosphate. ATP + Pyridoxine <=> ADP + Pyridoxine phosphate (R01909, EC 2.7.1.35). Catalysed by pyridoxine kinase: pdxY.
3-(4-Hydroxyphenyl)pyruvate => Homogentisate. 3-(4-Hydroxyphenyl)pyruvate + Oxygen <=> Homogentisate + CO2 (R02521, EC 1.13.11.27). Catalysed by 4-hydroxyphenylpyruvate dioxygenase: hppD (XSP_000442).
Biopterin => 7,8-Dihydrobiopterin. 7,8-Dihydrobiopterin + NADP+ <=> Biopterin + NADPH + H+ (R12644, EC 1.5.1.33). Catalysed by pteridine reductase: XSP_000710.
7,8-Dihydrobiopterin => Tetrahydrobiopterin. Tetrahydrobiopterin + NADP+ <=> 7,8-Dihydrobiopterin + NADPH + H+ (R11765, EC 1.5.1.3, 1.5.1.33). Catalysed by dihydrofolate reductase: XSP_000848; pteridine reductase: XSP_000710.
THF-polyglutamate <=> THF-polyglutamate. ATP + THF-polyglutamate(n) + L-Glutamate <=> ADP + Orthophosphate + THF-polyglutamate(n+1) (R04241, EC 6.3.2.17). Catalysed by dihydrofolate synthase / folylpolyglutamate synthase: folC.

Modules complete in this genome:
Riboflavin biosynthesis, plants and bacteria, GTP => riboflavin/FMN/FAD (M00125)
Tetrahydrofolate biosynthesis, GTP => THF (M00126)
Adenine ribonucleotide biosynthesis, IMP => ADP,ATP (M00049)
Pyrimidine ribonucleotide biosynthesis, UMP => UDP/UTP,CDP/CTP (M00052)
Glutathione biosynthesis, glutamate => glutathione (M00118)
Pantothenate biosynthesis, valine/L-aspartate => pantothenate (M00119)
Coenzyme A biosynthesis, pantothenate => CoA (M00120)
Heme biosynthesis, plants and bacteria, glutamate => heme (M00121)
Biotin biosynthesis, pimeloyl-ACP/CoA => biotin (M00123)
Lipoic acid biosynthesis, plants and bacteria, octanoyl-ACP => dihydrolipoyl-E2/H (M00881)
Molybdenum cofactor biosynthesis, GTP => molybdenum cofactor (M00880)
